Organism: Bos taurus
Category: Metabolite Pathway / Metabolic
Propagated by homology from SMP0034486

## Description
A triglyceride (TG, triacylglycerol, TAG, or triacylglyceride) is an ester derived from glycerol and three fatty acids. Triglycerides are the main constituents of body fat in humans and other animals, as well as vegetable fat. They are also present in the blood to enable the bidirectional transference of adipose fat and blood glucose from the liver, and are a major component of human skin oils. (Wikipedia) De novo biosynthesis of triglycerides is also known as the phosphatidic acid pathway, and it is mainly associated with the liver and adipose tissue. All membrane-localized enzymes are coloured dark green in the image. First, dihydroxyacetone phosphate (or glycerone phosphate) from glycolysis is used by the cytosolic enzyme glycerol-3-phosphate dehydrogenase [NAD(+)] to synthesize sn-glycerol 3-phosphate. Second, the mitochondrial outer membrane enzyme glycerol-3-phosphate acyltransferase esterifies an acyl-group to the sn-1 position of sn-glycerol 3-phosphate to form 1-acyl-sn-glycerol 3-phosphate (lysophosphatidic acid or LPA). The next three steps are localized to the endoplasmic reticulum membrane. The enzyme 1-acyl-sn-glycerol-3-phosphate acyltransferase converts LPA into phosphatidic acid (1,2-diacyl-sn-glycerol 3-phosphate) by esterifying an acyl-group to the sn-2 position of the glycerol backbone. Next, magnesium-dependent phosphatidate phosphatase catalyzes the conversion of phosphatidic acid into diacylglycerol. Last, the enzyme diacylglycerol O-acyltransferase synthesizes triacylglycerol from diacylglycerol and a fatty acyl-CoA.

## Reactions among these elements
1. Dihydroxyacetone phosphate + NADH => Glycerol 3-phosphate + NAD; catalysed by Glycerol-3-phosphate dehydrogenase [NAD(+)], cytoplasmic (GPD1)
2. Gondoyl-CoA + Glycerol 3-phosphate => Coenzyme A + LysoPA(20:1(11Z)/0:0); catalysed by Glycerol-3-phosphate acyltransferase (GNPAT)
3. LysoPA(20:1(11Z)/0:0) + Eicosatetraenoyl-CoA => Coenzyme A + PA(20:1(11Z)/20:4(8Z,11Z,14Z,17Z)); catalysed by 1-Acyl-sn-glycerol-3-phosphate acyltransferase (AGPAT1)
4. PA(20:1(11Z)/20:4(8Z,11Z,14Z,17Z)) + Water => DG(20:1(11Z)/20:4(8Z,11Z,14Z,17Z)/0:0) + Phosphate; catalysed by Phosphatidate phosphatase
5. DG(20:1(11Z)/20:4(8Z,11Z,14Z,17Z)/0:0) + Eicosadienoyl-CoA => TG(20:1(11Z)/20:4(8Z,11Z,14Z,17Z)/20:2(11Z,14Z)) + Coenzyme A; catalysed by Diacylglycerol O-acyltransferase

## Proteins
Glycerol-3-phosphate dehydrogenase [NAD(+)], cytoplasmic (GPD1, Q5EA88)

## Metabolites
Coenzyme A; DG(20:1(11Z)/20:4(8Z,11Z,14Z,17Z)/0:0); Dihydroxyacetone phosphate; Eicosadienoyl-CoA; Eicosatetraenoyl-CoA; Glycerol 3-phosphate; Gondoyl-CoA; Hydrogen Ion; LysoPA(20:1(11Z)/0:0); NAD; NADH; PA(20:1(11Z)/20:4(8Z,11Z,14Z,17Z)); Phosphate; TG(20:1(11Z)/20:4(8Z,11Z,14Z,17Z)/20:2(11Z,14Z)); Water

## References
PMID 16305752, PMID 16276094, PMID 11860120, PMID 19393038, PMID 11827942, PMID 12077321

Pathway: De Novo Triacylglycerol Biosynthesis TG(20:1(11Z)/20:4(8Z,11Z,14Z,17Z)/20:2(11Z,14Z)) (SMP0160136)